Cardiolipin Biosynthesis CL(18:1(11Z)/20:4(5Z,8Z,11Z,14Z)/20:4(5Z,8Z,11Z,14Z)/20:5(5Z,8Z,11Z,14Z,17Z)) (SMP0085244, PW086262)

Organism: Caenorhabditis elegans
Category: Metabolic

Steps:
1. NADH + Dihydroxyacetone phosphate + Hydrogen Ion => NAD + Glycerol 3-phosphate; enzyme: Glycerol-3-phosphate dehydrogenase [NAD(+)], cytoplasmic (gpdh-2)
2. Glycerol 3-phosphate + cis-Vaccenoyl-CoA => Coenzyme A + LPA(18:1(11Z)/0:0); enzyme: Probable glycerol-3-phosphate acyltransferase, mitochondrial (acl-6)
3. Arachidonyl-CoA + LPA(18:1(11Z)/0:0) => Coenzyme A + PA(18:1(11Z)/20:4(5Z,8Z,11Z,14Z)); enzyme: Putative 1-acyl-sn-glycerol-3-phosphate acyltransferase acl-1 (acl-1)
4. Transport: PA(18:1(11Z)/20:4(5Z,8Z,11Z,14Z)) [Mitochondrial Outer Membrane] => PA(18:1(11Z)/20:4(5Z,8Z,11Z,14Z)) [Mitochondrial Inner Membrane]
5. Cytidine triphosphate + PA(18:1(11Z)/20:4(5Z,8Z,11Z,14Z)) => CDP-DG(18:1(11Z)/20:4(5Z,8Z,11Z,14Z)) + Pyrophosphate; enzyme: Phosphatidate cytidylyltransferase (cdgs-1); EC 2.7.7.41
6. CDP-DG(18:1(11Z)/20:4(5Z,8Z,11Z,14Z)) + Glycerol 3-phosphate => Cytidine monophosphate + PGP(18:1(11Z)/20:4(5Z,8Z,11Z,14Z)); enzyme: CDP-diacylglycerol--glycerol-3-phosphate 3-phosphatidyltransferase (pgs-1); EC 2.7.8.5
7. Water + PGP(18:1(11Z)/20:4(5Z,8Z,11Z,14Z)) => PG(18:1(11Z)/20:4(5Z,8Z,11Z,14Z)) + Phosphate; enzyme: Uncharacterized protein (F13D11.3)
8. PG(18:1(11Z)/20:4(5Z,8Z,11Z,14Z)) + CDP-DG(20:4(5Z,8Z,11Z,14Z)/20:5(5Z,8Z,11Z,14Z,17Z)) => Cytidine monophosphate + CL(18:1(11Z)/20:4(5Z,8Z,11Z,14Z)/20:4(5Z,8Z,11Z,14Z)/20:5(5Z,8Z,11Z,14Z,17Z)); enzyme: Probable cardiolipin synthase (CMP-forming) (crls-1)

Linked pathways:
Glycolysis via Dihydroxyacetone phosphate

Proteins:
Probable glycerol-3-phosphate dehydrogenase 2 (gpdh-2, P34517); Probable cardiolipin synthase (CMP-forming) (crls-1, O01916); Uncharacterized protein (F13D11.3, Q19388); CDP-diacylglycerol--glycerol-3-phosphate 3-phosphatidyltransferase (pgs-1, Q9BL79); Phosphatidate cytidylyltransferase (cdgs-1, P53439); Putative 1-acyl-sn-glycerol-3-phosphate acyltransferase acl-1 (acl-1, Q93841); Probable glycerol-3-phosphate acyltransferase, mitochondrial (acl-6, Q22949)

Metabolites:
Arachidonyl-CoA; CDP-DG(18:1(11Z)/20:4(5Z,8Z,11Z,14Z)); CDP-DG(20:4(5Z,8Z,11Z,14Z)/20:5(5Z,8Z,11Z,14Z,17Z)); CL(18:1(11Z)/20:4(5Z,8Z,11Z,14Z)/20:4(5Z,8Z,11Z,14Z)/20:5(5Z,8Z,11Z,14Z,17Z)); Coenzyme A; Cytidine monophosphate; Cytidine triphosphate; Dihydroxyacetone phosphate; Glycerol 3-phosphate; Hydrogen Ion; LPA(18:1(11Z)/0:0); NAD; NADH; PA(18:1(11Z)/20:4(5Z,8Z,11Z,14Z)); PG(18:1(11Z)/20:4(5Z,8Z,11Z,14Z)); PGP(18:1(11Z)/20:4(5Z,8Z,11Z,14Z)); Phosphate; Pyrophosphate; Water; cis-Vaccenoyl-CoA

Description:
Cardiolipin (CL) is an important component of the inner mitochondrial membrane where it constitutes about 20% of the total lipid composition. It is essential for the optimal function of numerous enzymes that are involved in mitochondrial energy metabolism (Wikipedia). Cardiolipin biosynthesis occurs mainly in the mitochondria, but there also exists an alternative synthesis route for CDP-diacylglycerol that takes place in the endoplasmic reticulum. This second route may supplement this pathway. All membrane-localized enzymes are coloured dark green in the image. First, dihydroxyacetone phosphate (or glycerone phosphate) from glycolysis is used by the cytosolic enzyme glycerol-3-phosphate dehydrogenase [NAD(+)] to synthesize sn-glycerol 3-phosphate. Second, the mitochondrial outer membrane enzyme glycerol-3-phosphate acyltransferase esterifies an acyl-group to the sn-1 position of sn-glycerol 3-phosphate to form 1-acyl-sn-glycerol 3-phosphate (lysophosphatidic acid or LPA). Third, the enzyme 1-acyl-sn-glycerol-3-phosphate acyltransferase converts LPA into phosphatidic acid (PA or 1,2-diacyl-sn-glycerol 3-phosphate) by esterifying an acyl-group to the sn-2 position of the glycerol backbone. PA is then transferred to the inner mitochondrial membrane to continue cardiolipin synthesis. Fourth, magnesium-dependent phosphatidate cytidylyltransferase catalyzes the conversion of PA into CDP-diacylglycerol. Fifth, CDP-diacylglycerol--glycerol-3-phosphate 3-phosphatidyltransferase synthesizes phosphatidylglycerophosphate (PGP). Sixth, phosphatidylglycerophosphatase and protein-tyrosine phosphatase dephosphorylates PGP to form phosphatidylglycerol (PG). Last, cardiolipin synthase catalyzes the synthesis of cardiolipin by transferring a phosphatidyl group from a second CDP-diacylglycerol to PG.